CoolingWater_MM_SEED_model (rprops/Ramlibacter--CW): aerobic respiration I (cytochrome c)
Organism: an organism or community that the file does not name
5 reactions and 10 genes.
The model file names no subsystems; reactions are grouped by the subsystem or pathway that their identifiers have in BiGG, VMH, KEGG or MetaCyc, so a group may be only a fragment of its pathway.

reaction | equation | compartment | EC | gene rule | PMID
fumarate reductase complex ie FRD involved in anaerobic respiration repressed in aerobic respiration c1 | Succinate + Ubiquinone-8 ⇌ Fumarate + Ubiquinol-8 | cytosol_1 | 1.3.5.1, 1.3.99.1 | Ga0182881_10451 and unknown gene | -
dihydronicotinamide adenine dinucleotide coenzyme Q reductase c2 | NADH + H+ + Ubiquinone-8 → NAD + Ubiquinol-8 | cytosol_2 | 1.6.5.2, 1.6.5.3, 1.6.5.9 | Ga0182890_107391 | -
fumarate reductase complex ie FRD involved in anaerobic respiration repressed in aerobic respiration c2 | Succinate + Ubiquinone-8 ⇌ Fumarate + Ubiquinol-8 | cytosol_2 | 1.3.5.1, 1.3.99.1 | Ga0182890_11136 or (Ga0182890_11136 and Ga0182890_11137) | -
dihydronicotinamide adenine dinucleotide coenzyme Q reductase c3 | NADH + H+ + Ubiquinone-8 → NAD + Ubiquinol-8 | cytosol_3 | 1.6.5.2, 1.6.5.3, 1.6.5.9 | Ga0182879_103611 or Ga0182879_106437 | -
fumarate reductase complex ie FRD involved in anaerobic respiration repressed in aerobic respiration c3 | Succinate + Ubiquinone-8 ⇌ Fumarate + Ubiquinol-8 | cytosol_3 | 1.3.5.1, 1.3.99.1 | Ga0182879_1051109 or unknown genes and Ga0182879_1051108 and unknown genes and Ga0182879_1051107) or (Ga0182879_1051109 and Ga0182879_1051110) | -